Polyketide sugar unit biosynthesis in Aeromonas salmonicida (strain A449)
Subsystem of Path2Models BMID000000140875, a genome-scale metabolic model of Aeromonas salmonicida (strain A449). It holds 4 reactions and 4 genes.
The model assigns no subsystems; reactions are grouped by the KEGG pathway of their KEGG reaction, so a group may be only a fragment of its pathway. Arrows are two-way because the pipeline did not curate directions.

reaction | equation | compartment | EC | gene rule | PMID
MNXR19172_i: dTDP-6-deoxy-L-talose:NADP+ 4-oxidoreductase | H(+) + dTDP-4-dehydro-6-deoxy-L-mannose(2-) + NADPH ⇌ NADP(+) + dTDP-6-deoxy-beta-L-mannose | intracellular | 1.1.1.133, 1.1.1.134 | ASA_1423 | -
MNXR20325_i: dTDP-4-dehydro-6-deoxy-D-glucose 3,5-epimerase | dTDP-4-dehydro-6-deoxy-L-mannose(2-) ⇌ dTDP-4-dehydro-6-deoxy-alpha-D-glucose | intracellular | 5.1.3.13 | ASA_1425 | -
MNXR5009_i: dTDPglucose 4,6-hydro-lyase | H2O + dTDP-4-dehydro-6-deoxy-alpha-D-glucose ⇌ dTDP-alpha-D-glucose | intracellular | 4.2.1.46 | ASA_1422 | -
MNXR31449_i: dTTP:alpha-D-glucose-1-phosphate thymidylyltransferase | H(+) + diphosphate(3-) + dTDP-alpha-D-glucose ⇌ H(+) + dTTP(3-) + alpha-D-glucose 1-phosphate(2-) | intracellular | 2.7.7.24, 2.7.7.33 | ASA_1424 | -

Genes: ASA_1423, ASA_1425, ASA_1422, ASA_1424